Citrate cycle (TCA cycle) in Saccharomyces cerevisiae
Subsystem of Saccharomyces_cerevisiae_(baker's_yeast)_SEED_model (yw595/SEED), a genome-scale metabolic model of Saccharomyces cerevisiae. It holds 11 reactions and 9 genes.
The model file names no subsystems; reactions are grouped by the subsystem or pathway that their identifiers have in BiGG, VMH, KEGG or MetaCyc, so a group may be only a fragment of its pathway.

1. (S)-Malate hydro-lyase (rxn00799_2), EC 4.2.1.2
   L-Malate <-> H2O + Fumarate  (cytosol)
   Genes: FUM1

2. (S)-Malate hydro-lyase (rxn00799_2), EC 4.2.1.2
   L-Malate <-> H2O + Fumarate  (cytosol)
   Genes: FUM1

3. Isocitrate:NAD+ oxidoreductase (decarboxylating) (rxn00505_2), EC 1.1.1.41
   NAD + Isocitrate -> NADH + CO2 + 2-Oxoglutarate  (cytosol)
   Genes: IDH2 and IDH1

4. (S)-malate:NAD+ oxidoreductase (rxn00248_2), EC 1.1.1.299, 1.1.1.37
   NAD + L-Malate <-> NADH + Oxaloacetate + H+  (cytosol)
   Genes: MDH2

5. Citrate oxaloacetate-lyase ((pro-3S)-CH2COO- -> acetyl-CoA) (rxn00256_2), EC 2.3.3.3
   H2O + Acetyl-CoA + Oxaloacetate -> CoA + H+ + Citrate  (cytosol)
   Genes: CIT3

6. Citrate oxaloacetate-lyase ((pro-3S)-CH2COO- -> acetyl-CoA) (rxn00256_2), EC 2.3.3.3
   H2O + Acetyl-CoA + Oxaloacetate -> CoA + H+ + Citrate  (cytosol)
   Genes: CIT3

7. (S)-malate:NAD+ oxidoreductase (rxn00248_2), EC 1.1.1.299, 1.1.1.37
   NAD + L-Malate <-> NADH + Oxaloacetate + H+  (cytosol)
   Genes: MDH2

8. (S)-malate:NAD+ oxidoreductase (rxn00248_2), EC 1.1.1.299, 1.1.1.37
   NAD + L-Malate <-> NADH + Oxaloacetate + H+  (cytosol)
   Genes: MDH2

9. Pyruvate:carbon-dioxide ligase (ADP-forming) (rxn00250_2), EC 6.4.1.1
   ATP + Pyruvate + H2CO3 <-> ADP + Phosphate + Oxaloacetate + H+  (cytosol)
   Genes: PYC1

10. Succinate:CoA ligase (ADP-forming) (rxn00285_2), EC 6.2.1.5
   ATP + CoA + Succinate <-> ADP + Phosphate + Succinyl-CoA  (cytosol)
   Genes: LSC2 and LSC1

11. succinyl-CoA:enzyme N6-(dihydrolipoyl)lysine S-succinyltransferase (rxn01872_2), EC 2.3.1.61
   Succinyl-CoA + Dihydrolipoamide <-> CoA + S-Succinyldihydrolipoamide  (cytosol)
   Genes: KGD1

Genes: KGD1, CIT3, FUM1, IDH2, IDH1, MDH2, PYC1, LSC2, LSC1